blankName (saracardoso/Metabolic_Models): Fatty acid oxidation (part 1 of 3)
Organism: Homo sapiens
455 reactions and 65 genes.

- ocosatetraenoylcarnitine [cytosol] => ocosatetraenoylcarnitine [mitochondria]. Transport into the Mitochondria (Carnitine), encoded by SLC25A20. MetaNetX MNXR95487. Closed in the default model.
- H2O + NAD+ + 2(S)-pristanal => 2 H+ + NADH + pristanic acid in the cytosol. Aldehyde Dehydrogenase (Pristanal, NAD), encoded by ALDH3A2. PMID 11591435, 8528251. MetaNetX MNXR95747.
- ATP + CoA + pristanic acid => AMP + PPi + Pristanoyl Coenzyme A in the cytosol. Fatty-Acid- Coenzyme A Ligase (EC 6.2.1.3), encoded by SLC27A2. PMID 11591435. MetaNetX MNXR99180.
- eicosanoylcarnitine [cytosol] => eicosanoylcarnitine [mitochondria]. Transport into the Mitochondria (Carnitine), encoded by SLC25A20. MetaNetX MNXR95916. Closed in the default model.
- L-palmitoylcarnitine [cytosol] => L-palmitoylcarnitine [mitochondria]. C160 Transport into the Mitochondria, encoded by SLC25A20. PMID 14598172. MetaNetX MNXR96385. Closed in the default model.
- palmitoleoyl-carnitine [cytosol] => palmitoleoyl-carnitine [mitochondria]. C161 Transport into the Mitochondria (EC 2.3.1.21), encoded by SLC25A20. MetaNetX MNXR96390. Closed in the default model.
- stearoylcarnitine [cytosol] => stearoylcarnitine [mitochondria]. C180 Transport into the Mitochondria, encoded by SLC25A20. PMID 14598172. MetaNetX MNXR96394. Closed in the default model.
- arachidonyl-carnitine [cytosol] => arachidonyl-carnitine [mitochondria]. Arachidonic Acid Transport into the Mitochondria, encoded by SLC25A20. PMID 14598172. MetaNetX MNXR96401. Closed in the default model.
- docosahexaenoylcarnitine [cytosol] => docosahexaenoylcarnitine [mitochondria]. C226 Transport into the Mitochondria, no gene assigned. PMID 14598172. MetaNetX MNXR96404. Closed in the default model.
- (7Z,10Z,13Z,16Z,19Z)-docosapentaenoylcarnitine [cytosol] => (7Z,10Z,13Z,16Z,19Z)-docosapentaenoylcarnitine [mitochondria]. Transport into the Mitochondria (Carnitine), encoded by SLC25A20. MetaNetX MNXR96772. Closed in the default model.
- (4Z,7Z,10Z,13Z,16Z)-docosapentaenoylcarnitine [cytosol] => (4Z,7Z,10Z,13Z,16Z)-docosapentaenoylcarnitine [mitochondria]. Transport into the Mitochondria (Carnitine) (EC 3.5.4.12), encoded by SLC25A20. MetaNetX MNXR97197. Closed in the default model.
- eicosatrienoylcarnitine [cytosol] => eicosatrienoylcarnitine [mitochondria]. Transport into the Mitochondria (Carnitine), encoded by SLC25A20. MetaNetX MNXR97503. Closed in the default model.
- 2,6-dimethylheptanoyl-carnitine [cytosol] <=> 2,6-dimethylheptanoyl-carnitine [mitochondria]. Transport of 2, 6 Dimethylheptanoyl Carnitine, Mitochondrial (EC 2.5.1.1), no gene assigned. MetaNetX MNXR97522.
- 4,8-dimethylnonanoylcarnitine [cytosol] => 4,8-dimethylnonanoylcarnitine [mitochondria]. 4, 8 Dimethylnonanoyl Carnitine Transport, Mitochondrial (EC 2.3.1.21), no gene assigned. PMID 9299016, 9819701. MetaNetX MNXR96433. Closed in the default model.
- (8Z,11Z,14Z,17Z)-eicosatetraenoylcarnitine [cytosol] => (8Z,11Z,14Z,17Z)-eicosatetraenoylcarnitine [mitochondria]. Transport of 8Z,11Z,14Z,17Z-Eicosatetraenoylcarnitine, Mitochondrial, encoded by SLC25A20. MetaNetX MNXR97911. Closed in the default model.
- ATP + CoA + elaidate <=> (2E)-octadecenoyl-CoA + AMP + PPi in the cytosol. Fatty-Acid- Coenzyme A Ligase (EC 6.2.1.3), encoded by ACSL1. PMID 15292367. MetaNetX MNXR99171.
- (2E)-octadecenoyl-CoA + L-carnitine => (9E)-octadecenoylcarnitine + CoA in the cytosol. Carnitine O-Palmitoyltransferase (EC 2.3.1.21), encoded by CPT1A or CPT1C or CPT1B. MetaNetX MNXR97913. Closed in the default model.
- (9E)-octadecenoylcarnitine [cytosol] => (9E)-octadecenoylcarnitine [mitochondria]. Transport of (9E)-Octadecenoylcarnitine, Mitochondrial (EC 2.3.1.21), encoded by SLC25A20. MetaNetX MNXR97914. Closed in the default model.
- (9E)-octadecenoylcarnitine + CoA <=> (2E)-octadecenoyl-CoA + L-carnitine in the mitochondria. Carnitine Transferase (EC 2.6.1.1), encoded by CPT2. MetaNetX MNXR97913.
- (2E)-octadecenoyl-CoA + 5 CoA + 4 FAD + 5 H2O + 5 NAD+ => 5 acetyl-CoA + 4 FADH2 + 5 H+ + 5 NADH + octanoyl-CoA in the mitochondria. Beta Oxidation Fatty Acid (EC 4.2.1.74), encoded by ACADM or ACADS. MetaNetX MNXR99315. Closed in the default model.
- CoA + 3-Oxo-Cis-8-Tetradecenoyl Coenzyme A <=> acetyl-CoA + Cis-6-Dodecenoyl Coenzyme A in the mitochondria. Acetyl Coenzyme A C-Acyltransferase (EC 2.3.1.16), encoded by HADHA or HADHB or ACAA2. PMID 10407780, 7775433.
- O2 + Cis-6-Dodecenoyl Coenzyme A => H2O2 + trans,cis-lauro-2,6-dienoyl-CoA in the mitochondria. Acyl Coenzyme A Oxidase (EC 1.3.3.6), encoded by ACOX1. PMID 11356164, 7775433.
- 3 CoA + 3 FAD + 3 H2O + 3 NAD+ + octanoyl-CoA => 4 acetyl-CoA + 3 FADH2 + 3 H+ + 3 NADH in the mitochondria. Beta Oxidation of Med/Long Chain Fatty Acid (EC 1.3.99.3), encoded by ACADM or ACADS. PMID 2565344, 3035565. MetaNetX MNXR99373. Closed in the default model.
- NADP+ + octanoyl-CoA <=> (2E)-octenoyl-CoA + H+ + NADPH in the mitochondria. Trans-Oct-2-Enoyl Coenzyme A Reductase (EC 1.3.1.38), encoded by PECR or MECR. PMID 12654921. Rhea 44955, 44952.
- octanoyl-CoA + ubiquinone => (2E)-octenoyl-CoA + ubiquinol in the mitochondria. Acyl-CoA Oxidase (EC 1.3.3.6), encoded by ACOX3 or ACOX1. PMID 17603022, 1774065, 3597357, 6240978, 7876265. Closed in the default model.
- CoA + FAD + H2O + NAD+ + octanoyl-CoA => acetyl-CoA + FADH2 + H+ + hexanoyl-CoA + NADH in the mitochondria. Fatty Acid Beta Oxidation (C8->C6), Mitochondrial, encoded by ACADM and ECHS1 and HADH and ACAA2. PMID 20195903, 20490924, 17143551.
- (2E)-hexenoyl-CoA + H+ + NADPH <=> hexanoyl-CoA + NADP+ in the mitochondria. Trans-Hex-2-Enoyl Coenzyme A Reductase (EC 1.3.1.38), encoded by PECR or MECR. PMID 12654921. Rhea 44959, 44956; MetaNetX MNXR95370.
- hexanoyl-CoA + ubiquinone => (2E)-hexenoyl-CoA + ubiquinol in the mitochondria. Acyl-CoA Oxidase (EC 1.3.3.6), encoded by ACOX3 or ACOX1. PMID 17603022, 1774065, 3597357, 6240978, 7876265. Closed in the default model.
- (2E)-hexenoyl-CoA + CoA + H2O + NAD+ => acetyl-CoA + butyryl-CoA + H+ + NADH in the mitochondria. Fatty Acid Beta Oxidation (C6:1->C4:0), Mitochondrial, encoded by ECHS1 and HADH and ACAA2. PMID 20195903, 20490924, 17143551.
- butyryl-CoA + CoA + FAD + H2O + NAD+ => 2 acetyl-CoA + FADH2 + H+ + NADH in the mitochondria. Fatty Acid Beta Oxidation (C4->C2), Mitochondrial, encoded by ACADS and ECHS1 and HADH and ACAA2. PMID 20195903, 20490924, 17143551. MetaNetX MNXR99368.
- CoA + FAD + H2O + hexanoyl-CoA + NAD+ => acetyl-CoA + butyryl-CoA + FADH2 + H+ + NADH in the mitochondria. Fatty Acid Beta Oxidation (C6->C4), Mitochondrial, encoded by ACADM and ECHS1 and HADH and ACAA2. PMID 20195903, 20490924, 17143551.
- H2O + hexanoyl-CoA => CoA + H+ + Hexanoate (N-C6:0) in the mitochondria. Acyl-Coenzyme A Hydrolase, Mitochondrial, no gene assigned. Closed in the default model.
- CoA + hexadecenoylcarnitine(9) <=> (2E)-hexadecenoyl-CoA + L-carnitine in the mitochondria. C161 Transport into the Mitochondria (EC 2.3.1.21), encoded by CPT2. MetaNetX MNXR96388.
- (2E)-hexadecenoyl-CoA + 4 CoA + 3 FAD + 4 H2O + 4 NAD+ => 4 acetyl-CoA + 3 FADH2 + 4 H+ + 4 NADH + octanoyl-CoA in the mitochondria. Beta Oxidation Fatty Acid (EC 4.2.1.74), encoded by ACADM or ACADS. MetaNetX MNXR99301. Closed in the default model.
- NADP+ + palmitoyl-CoA <=> (2E)-hexadecenoyl-CoA + H+ + NADPH in the mitochondria. Trans-Hexadec-2-Enoyl Coenzyme A Reductase (EC 1.3.1.38), encoded by PECR or MECR. PMID 12654921. MetaNetX MNXR95375.
- CoA + Alpha-Linolenyl Carnitine <=> L-carnitine + linolenoyl-CoA in the mitochondria. Carnitine Transferase, encoded by CPT2. MetaNetX MNXR101108.
- L-carnitine [mitochondria] + propanoyl-CoA [cytosol] => L-carnitine [cytosol] + propanoyl-CoA [mitochondria]. Active Transport, no gene assigned. PMID 12133002, 4475632, 5810070. MetaNetX MNXR105469. Closed in the default model.
- L-carnitine + (2E)-hexadecenoyl-CoA <=> CoA + hexadecenoylcarnitine(9) in the cytosol. Carnitine O-Palmitoyltransferase (EC 2.3.1.21), encoded by CPT1A or CPT1C or CPT1B. MetaNetX MNXR96388.
- hexadecenoylcarnitine(9) [cytosol] => hexadecenoylcarnitine(9) [mitochondria]. C161 Transport into the Mitochondria (EC 2.3.1.21), encoded by SLC25A20. MetaNetX MNXR96389. Closed in the default model.
- L-carnitine + oleoyl-CoA => CoA + octadecenoylcarnitine(5) in the cytosol. Transport of Octadecenoyl Coenzyme A into Mitochondrial Matrix (EC 2.3.1.21), encoded by CPT1A or CPT1C or CPT1B. PMID 1988962. MetaNetX MNXR96396. Closed in the default model.
- octadecenoylcarnitine(5) [cytosol] => octadecenoylcarnitine(5) [mitochondria]. C181 Transport into the Mitochondria (EC 2.3.1.21), encoded by SLC25A20. PMID 14598172. MetaNetX MNXR96397. Closed in the default model.
- CoA + octadecenoylcarnitine(5) => L-carnitine + oleoyl-CoA in the mitochondria. Transport of Octadecenoyl Coenzyme A into Mitochondrial Matrix (EC 2.3.1.21), encoded by CPT2. PMID 1528846, 1988962. MetaNetX MNXR96396. Closed in the default model.
- CoA + 11-Octadecenoyl Carnitine <=> L-carnitine + 11-Octadecenoyl Coenzyme A in the mitochondria. Transport of 11-Octadecenoyl Carnitine into the Mitochondrial Matrix, encoded by CPT2. MetaNetX MNXR102139.
- 5 CoA + 4 FAD + 5 H2O + 5 NAD+ + 11-Octadecenoyl Coenzyme A => 5 acetyl-CoA + 4 FADH2 + 5 H+ + 5 NADH + octanoyl-CoA in the mitochondria. Beta Oxidation Fatty Acid (EC 4.2.1.74), encoded by ACADM or ACADS. MetaNetX MNXR99316. Closed in the default model.
- CoA + FAD + H2O + NAD+ + 11-Octadecenoyl Coenzyme A => acetyl-CoA + FADH2 + H+ + NADH + palmitoleoyl-CoA in the mitochondria. Fatty Acid Beta Oxidation (C18:1->C16:1), Mitochondrial, encoded by ACADVL and HADHA and HADHB. PMID 20195903, 20490924, 17143551.
- 4 CoA + 3 FAD + 4 H2O + 4 NAD+ + palmitoleoyl-CoA => 4 acetyl-CoA + 3 FADH2 + 4 H+ + 4 NADH + octanoyl-CoA in the mitochondria. Beta Oxidation Fatty Acid (EC 4.2.1.74), encoded by ACADM or ACADS. MetaNetX MNXR99302. Closed in the default model.
- CoA + FAD + H2O + NAD+ + palmitoleoyl-CoA => acetyl-CoA + FADH2 + H+ + NADH + 7-Tetradecenoyl Coenzyme A in the mitochondria. Fatty Acid Beta Oxidation (C16:1->C14:1), Mitochondrial, encoded by ACADVL and HADHA and HADHB. PMID 20195903, 20490924, 17143551.
- CoA + FAD + H2O + NAD+ + 7-Tetradecenoyl Coenzyme A => acetyl-CoA + FADH2 + H+ + NADH + 5-Dodecenoyl Coenzyme A in the mitochondria. Fatty Acid Beta Oxidation (C14:1->C12:1), Mitochondrial, encoded by ACADVL and HADHA and HADHB. PMID 20195903, 20490924, 17143551.
- CoA + FAD + H2O + NAD+ + 5-Dodecenoyl Coenzyme A => acetyl-CoA + FADH2 + H+ + NADH + trans-3-decenoyl-CoA in the mitochondria. Fatty Acid Beta Oxidation (C12:1->C10:1), Mitochondrial, encoded by ACADM and ECHS1 and HADH and ACAA2. PMID 20195903, 20490924, 17143551.
- FAD + H2O + 7-Tetradecenoyl Coenzyme A => FADH2 + 3-Hydroxy Tetradecenoyl-7 Coenzyme A in the mitochondria. Fatty Acid Beta Oxidation (C14:1->C14:1Oh), Mitochondrial, encoded by ACADVL and HADHA. PMID 21281499.
- 3-Hydroxy Tetradecenoyl-7 Coenzyme A [mitochondria] <=> 3-Hydroxy Tetradecenoyl-7 Coenzyme A [cytosol]. Transport of 3-Hydroxytetradecenoyl Coenzyme A from Mitochondria into Cytosol, encoded by DBI. PMID 20511713, 11859412, 16908521, 8001684.
- L-carnitine + 3-Hydroxy Tetradecenoyl-7 Coenzyme A <=> CoA + 3-Hydroxy Tetradecenoyl-7-Carnitine in the cytosol. Production of 3-Hydroxytetradecenoyl Carnitine, encoded by CPT1A or CPT1C or CPT1B. PMID 21281499.
- 3-Hydroxy Tetradecenoyl-7-Carnitine [cytosol] => 3-Hydroxy Tetradecenoyl-7-Carnitine [extracellular]. Excretion of 3-Hydroxy Tetradecenoyl-7-Carnitine, no gene assigned. PMID 21281499. Closed in the default model.
- FAD + H2O + palmitoleoyl-CoA => FADH2 + 3-Hydroxyhexadecenoyl Coenzyme A in the mitochondria. Production of 3-Hydroxyhexadecenoylcoa, encoded by ACADVL and HADHA. PMID 9510849, 10657369.
- 3-Hydroxyhexadecenoyl Coenzyme A [mitochondria] <=> 3-Hydroxyhexadecenoyl Coenzyme A [cytosol]. Transport of 3-Hydroxyhexadecenoylcoa from Mitochondria into the Cytosol, encoded by DBI. PMID 20511713, 11859412, 16908521, 8001684.
- L-carnitine + 3-Hydroxyhexadecenoyl Coenzyme A <=> CoA + 3-Hydroxyhexadecenoylcarnitine in the cytosol. Production of 3-Hydroxyhexadecenoylcarnitine, encoded by CPT1A or CPT1C or CPT1B. PMID 15794660.
- 3-Hydroxyhexadecenoylcarnitine [cytosol] => 3-Hydroxyhexadecenoylcarnitine [extracellular]. Transport of 3-Hydroxyhexadecenoyl Carnitine into Extra Cellular Space, no gene assigned. PMID 19720082. Closed in the default model.
- 5 CoA + 4 FAD + 5 H2O + 5 NAD+ + oleoyl-CoA => 5 acetyl-CoA + 4 FADH2 + 5 H+ + 5 NADH + octanoyl-CoA in the mitochondria. Beta Oxidation Fatty Acid (EC 4.2.1.74), encoded by ACADM or ACADS. MetaNetX MNXR99317. Closed in the default model.
- CoA + octadecenoylcarnitine(5) => L-carnitine + oleoyl-CoA in the cytosol. Carnitine Octadecenoyl Transferase, no gene assigned. PMID 21749716. MetaNetX MNXR96396. Closed in the default model.
- L-carnitine + linolenoyl-CoA <=> CoA + Alpha-Linolenyl Carnitine in the cytosol. Carnitine O-Palmitoyltransferase (EC 2.3.1.21), encoded by CPT1A or CPT1C or CPT1B. MetaNetX MNXR101108.
- Alpha-Linolenyl Carnitine [cytosol] <=> Alpha-Linolenyl Carnitine [mitochondria]. Transport into the Mitochondria (Carnitine), encoded by SLC25A20. MetaNetX MNXR101109.
- decanoyl-CoA + L-carnitine <=> CoA + Decanoyl Carnitine in the cytosol. Production of Decanoylcarnitine, encoded by CPT1A or CPT1C or CPT1B. PMID 18767270, 18075239.
- Decanoyl Carnitine [cytosol] => Decanoyl Carnitine [extracellular]. Transport of Decanoyl Carnitine into Extra Cellular Space, no gene assigned. PMID 19720082. Closed in the default model.
- L-carnitine + Sebacoyl Coenzyme A => CoA + Sebacoyl Carnitine in the cytosol. Production of Sebacoylcarnitine, encoded by CPT1A or CPT1C or CPT1B. PMID 20173117. MetaNetX MNXR96375. Closed in the default model.
- Sebacoyl Carnitine [peroxisome] <=> Sebacoyl Carnitine [cytosol]. Transport of Sebacoyl Carnitine into Cytosol, encoded by SLC25A20. PMID 18264800. MetaNetX MNXR96374.
- Sebacoyl Carnitine [cytosol] => Sebacoyl Carnitine [extracellular]. Transport of Sebacoyl Carnitine into Extra Cellular Space, no gene assigned. PMID 6959231, 3119938. MetaNetX MNXR96374. Closed in the default model.
- L-carnitine + (S)-hydroxydecanoyl-CoA <=> CoA + 3-Hydroxydecanoylcarnitine in the cytosol. Production of 3-Ohdecanoylcarnitinec, encoded by CPT1A or CPT1C or CPT1B. PMID 10657396, 15794660. MetaNetX MNXR96376.
- 3-Hydroxydecanoylcarnitine [cytosol] => 3-Hydroxydecanoylcarnitine [extracellular]. Transport of 3-Hydroxydecanoyl Carnitine into Extra Cellular Space, no gene assigned. PMID 19720082. MetaNetX MNXR97224. Closed in the default model.
- lauroyl-CoA + L-carnitine => CoA + Lauroyl Carnitine in the cytosol. Production of Dodecanoylcarnitine, encoded by CPT1A or CPT1C or CPT1B. PMID 12828998, 9498103, 3955080. Closed in the default model.
- Lauroyl Carnitine [cytosol] => Lauroyl Carnitine [extracellular]. Transport of Lauroyl Carnitine into Extra Cellular Space, no gene assigned. PMID 21463612, 12828998, 9498103, 20026021. Closed in the default model.
- L-carnitine + (S)-3-hydroxydodecanoyl-CoA <=> CoA + 3-Hydroxydodecanoylcarnitine in the cytosol. Production of 3-Ohdodecanoylcarnitinec, encoded by CPT1A or CPT1C or CPT1B. PMID 10657396, 15794660. MetaNetX MNXR96379.
- 3-Hydroxydodecanoylcarnitine [cytosol] => 3-Hydroxydodecanoylcarnitine [extracellular]. Transport of 3-Hydroxydodecanoyl Carnitine into Extra Cellular Space, no gene assigned. PMID 15535801. MetaNetX MNXR97212. Closed in the default model.
- L-carnitine + myristoyl-CoA => CoA + tetradecanoylcarnitine in the cytosol. Production of Myristoylcarnitine, encoded by CPT1A or CPT1C or CPT1B. PMID 19137688, 15653102, 12403251. MetaNetX MNXR104972. Closed in the default model.
- L-carnitine + Tetradecadienoyl Coenzyme A => CoA + Tetradecadienoyl Carnitine in the cytosol. Production of Tetradecadienoylcarnitine, encoded by CPT1A or CPT1C or CPT1B. PMID 11433098. Closed in the default model.
- Tetradecadienoyl Carnitine [cytosol] => Tetradecadienoyl Carnitine [extracellular]. Transport of Tetradecadienoyl Carnitine into Extra Cellular Space, no gene assigned. PMID 19720082. Closed in the default model.
- L-carnitine + 3-Hydroxy Trans5,8Tetradecadienoyl Coenzyme A <=> CoA + 3-Hydroxy Trans5,8Tetradecadienoyl Carnitine in the cytosol. Production of 3-Hydroxytetradeca Dienoyl Carnitine, encoded by CPT1A or CPT1C or CPT1B. PMID 21281499.
- 3-Hydroxy Trans5,8Tetradecadienoyl Carnitine [cytosol] => 3-Hydroxy Trans5,8Tetradecadienoyl Carnitine [extracellular]. Excretion of 3-Hydroxy Trans5,8Tetradecadienoyl Carnitine, no gene assigned. PMID 21281499. Closed in the default model.
- L-carnitine + (S)-3-hydroxytetradecanoyl-CoA <=> CoA + 3-Hydroxy-Tetradecanoyl Carnitine in the cytosol. Production of 3-Hydroxytetradecanoylcarnitine, encoded by CPT1A or CPT1C or CPT1B. PMID 15896654. MetaNetX MNXR96382.
- 3-Hydroxy-Tetradecanoyl Carnitine [cytosol] => 3-Hydroxy-Tetradecanoyl Carnitine [extracellular]. Transport of 3-Hydroxy-Tetradecanoyl Carnitine into Extra Cellular Space, no gene assigned. PMID 20583174. MetaNetX MNXR100744. Closed in the default model.
- L-carnitine + 3-Hydroxy Trans7,10-Hexadecadienoyl Coenzyme A <=> CoA + 3-Hydroxy Trans7,10-Hexadecadienoyl Carnitine in the cytosol. Production of 3-Hydroxy Hexadecadienoyl Carnitine, encoded by CPT1A or CPT1C or CPT1B. PMID 21281499.
- 3-Hydroxy Trans7,10-Hexadecadienoyl Carnitine [cytosol] => 3-Hydroxy Trans7,10-Hexadecadienoyl Carnitine [extracellular]. Excretion of 3-Hydroxy Trans7,10-Hexadecadienoyl Carnitine, no gene assigned. PMID 21281499. Closed in the default model.
- L-carnitine + Hexadecanedioyl Coenzyme A <=> CoA + Hexadecanedioic Acid Mono-L-Carnitine Ester in the cytosol. Production of Hexadecanedioylcarnitine, encoded by CPT1A or CPT1C or CPT1B. PMID 20173117.
- Hexadecanedioic Acid Mono-L-Carnitine Ester [cytosol] => Hexadecanedioic Acid Mono-L-Carnitine Ester [extracellular]. Transport of Hexadecanedioic Acid Mono-L-Carnitine Ester into Extra Cellular Space, no gene assigned. PMID 2064600. Closed in the default model.
- L-carnitine + 3-Hydroxyhexadecanoyl Coenzyme A <=> CoA + 3-Hydroxyhexadecanoylcarnitine in the cytosol. Production of 3-Hydroxyhexadecanoylcarnitinec, encoded by CPT1A or CPT1C or CPT1B. PMID 15794660. MetaNetX MNXR96392.
- 3-Hydroxyhexadecanoylcarnitine [cytosol] => 3-Hydroxyhexadecanoylcarnitine [extracellular]. Transport of 3-Hydroxyhexadecanoyl Carnitine into Extra Cellular Space, no gene assigned. PMID 19720082. MetaNetX MNXR100618. Closed in the default model.
- L-carnitine + 3-Hydroxyoctadecadienoyl Coenzyme A <=> CoA + 3-Hydroxyoctadecadienoylcarnitine in the cytosol. Production of 3-Hydroxyoctadecadienoylcarnitine, encoded by CPT1A or CPT1C or CPT1B. PMID 15794660.
- 3-Hydroxyoctadecadienoylcarnitine [cytosol] => 3-Hydroxyoctadecadienoylcarnitine [extracellular]. Transport of 3-Hydroxyoctadecadienoyl Carnitine into Extra Cellular Space, no gene assigned. Closed in the default model.
- L-carnitine + (S)-3-Hydroxyoctadecanoyl Coenzyme A <=> CoA + 3-Hydroxyoctadecanoyl Carnitine in the cytosol. Production of 3-Hydroxyoctadecanoylcarnitine, encoded by CPT1A or CPT1C or CPT1B. PMID 7977144.
- 3-Hydroxyoctadecanoyl Carnitine [cytosol] => 3-Hydroxyoctadecanoyl Carnitine [extracellular]. Transport of 3-Hydroxyoctadecanoyl Carnitine into Extra Cellular Space, no gene assigned. PMID 19720082. Closed in the default model.
- L-carnitine + (R)-3-hydroxybutanoyl-CoA <=> CoA + 3-Hydroxy Butyryl Carnitine in the cytosol. Production of 3-Hydroxybytyryl Carnitinec, encoded by CPT1A or CPT1C or CPT1B. PMID 17442642. MetaNetX MNXR96417.
- 3-Hydroxy Butyryl Carnitine [cytosol] => 3-Hydroxy Butyryl Carnitine [extracellular]. Transport of 3-Hydroxy Butyryl Carnitine into Extra Cellular Space, no gene assigned. PMID 20157782, 17347912, 11489939. MetaNetX MNXR96226. Closed in the default model.
- L-carnitine + isovaleryl-CoA <=> CoA + Isovaleryl Carnitine in the cytosol. Production of Isovalerylcarnitine, encoded by CPT1A or CPT1C or CPT1B. PMID 20807522, 20591710. MetaNetX MNXR96421.
- Isovaleryl Carnitine [cytosol] => Isovaleryl Carnitine [extracellular]. Transport of Isovaleryl Carnitine into the Extra Cellular Space, no gene assigned. PMID 19720082. MetaNetX MNXR100895. Closed in the default model.
- L-carnitine + tiglyl-CoA <=> CoA + Tiglyl Carnitine in the cytosol. Production of Tiglylcarnitine, encoded by CPT1A or CPT1C or CPT1B. PMID 8930414, 14518824. MetaNetX MNXR96422.
- Tiglyl Carnitine [cytosol] => Tiglyl Carnitine [extracellular]. Transport of Tiglyl Carnitine into the Extra Cellular Fluid, no gene assigned. PMID 20157782. MetaNetX MNXR104864. Closed in the default model.
- hexanoyl-CoA + L-carnitine <=> CoA + Hexanoyl Carnitine in the cytosol. Production of Hexanoylcarnitine, encoded by CPT1A or CPT1C or CPT1B. PMID 8214594, 8496747, 8491807.
- Hexanoyl Carnitine [cytosol] => Hexanoyl Carnitine [extracellular]. Transport of Hexanoyl Carnitine into the Extra Cellular Fluid, no gene assigned. PMID 19720082. Closed in the default model.
- L-carnitine + Adipoyl Coenzyme A => CoA + Adipoyl Carnitine in the cytosol. Production of Adipoylcarnitine, encoded by CPT1A or CPT1C or CPT1B. MetaNetX MNXR95475. Closed in the default model.
- Adipoyl Carnitine [peroxisome] <=> Adipoyl Carnitine [cytosol]. Transport of Adipoyl Carnitine into Cytosol, encoded by SLC25A20. PMID 18264800. MetaNetX MNXR96424.
- Adipoyl Carnitine [cytosol] => Adipoyl Carnitine [extracellular]. Transport of Adipoyl Carnitine into the Extra Cellular Fluid, no gene assigned. PMID 19720082. MetaNetX MNXR96424. Closed in the default model.
- L-carnitine + Suberyl Coenzyme A => CoA + Suberyl Carnitine in the cytosol. Production of Suberylcarnitine, encoded by CPT1A or CPT1C or CPT1B. MetaNetX MNXR96430. Closed in the default model.
- Suberyl Carnitine [cytosol] => Suberyl Carnitine [extracellular]. Transport of Suberyl Carnitine into the Extra Cellular Space, no gene assigned. PMID 6959231. MetaNetX MNXR96431. Closed in the default model.
- Suberyl Carnitine [peroxisome] <=> Suberyl Carnitine [cytosol]. Transport of Suberyl Carnitine into Cytosol, encoded by SLC25A20. PMID 18264800. MetaNetX MNXR96431.
- L-carnitine + Dodecanedioyl Coenzyme A => CoA + Dodecanedioyl Carnitine in the cytosol. Formation of Dodecanedioyl Carnitine, encoded by CPT1A or CPT1C or CPT1B. PMID 16146704. Closed in the default model.
- Dodecanedioyl Carnitine [cytosol] => Dodecanedioyl Carnitine [extracellular]. Excretion of Dodecanedioyl Carnitine, no gene assigned. PMID 16146704. Closed in the default model.
- Dodecanedioyl Carnitine [peroxisome] <=> Dodecanedioyl Carnitine [cytosol]. Transport of Dodecanedioyl Carnitine into Cytosol, encoded by SLC25A20. PMID 18264800.
- L-carnitine + malonyl-CoA => CoA + Malonyl Carnitine in the cytosol. Malonylcoa->Malonylcarnitine, encoded by CPT1A or CPT1C or CPT1B. PMID 12651823, 18192268. Closed in the default model.
- Malonyl Carnitine [cytosol] => Malonyl Carnitine [extracellular]. Transport of Malonyl Carnitine into Extra Cellular Space, no gene assigned. PMID 19720082. Closed in the default model.
- L-carnitine + succinyl-CoA <=> CoA + Succinyl Carnitine in the cytosol. Succ->C4Dcc, encoded by CPT1A or CPT1C or CPT1B. PMID 15060085.
- Succinyl Carnitine [peroxisome] <=> Succinyl Carnitine [cytosol]. Transport of Succinyl Carnitine into Cytosol, encoded by SLC25A20. PMID 18264800. MetaNetX MNXR96416.
- Succinyl Carnitine [cytosol] => Succinyl Carnitine [extracellular]. Transport of Succinyl Carnitine into the Extra Cellular Space, no gene assigned. PMID 9266369. MetaNetX MNXR96416. Closed in the default model.
- H+ + L-carnitine + glutaryl-CoA <=> CoA + Glutaryl Carnitine in the cytosol. Production of Glutaryl Carnitine, encoded by CPT1A or CPT1C or CPT1B. PMID 16602100.
- Glutaryl Carnitine [cytosol] => Glutaryl Carnitine [extracellular]. Transport of Glutaryl Carnitine into the Extra Cellular Fluid, no gene assigned. PMID 19720082.
- L-carnitine + 3-Hydroxyisovaleryl Coenzyme A <=> CoA + 3-Hydroxy-Isovaleryl Carnitine in the cytosol. (3-Hydroxyisovalerylcoa->3-Hydroxyisovalerylcarnitine), encoded by CPT1A or CPT1C or CPT1B. PMID 8582058.
- 3-Hydroxy-Isovaleryl Carnitine [cytosol] => 3-Hydroxy-Isovaleryl Carnitine [extracellular]. Transport of 3-Hydroxy-Isovaleryl Carnitine into Extra Cellular Space, no gene assigned. PMID 19720082. Closed in the default model.
- L-carnitine + 11-Octadecenoyl Coenzyme A <=> CoA + 11-Octadecenoyl Carnitine in the cytosol. Transport of 11-Octadecenoyl Carnitine into the Mitochondrial Matrix, encoded by CPT1A or CPT1C or CPT1B. MetaNetX MNXR102139.
- 11-Octadecenoyl Carnitine [cytosol] <=> 11-Octadecenoyl Carnitine [mitochondria]. Transport of 11-Octadecenoyl Carnitine into the Mitochondrial Matrix, encoded by SLC25A20. MetaNetX MNXR102140.
- 5 CoA + 2 FAD + 5 H2O + linolenoyl-CoA + 5 NAD+ => 5 acetyl-CoA + 2 FADH2 + 5 H+ + 5 NADH + octanoyl-CoA in the mitochondria. Beta Oxidation of Fatty Acid (EC 4.2.1.74), encoded by ACADM or ACADS. MetaNetX MNXR99325. Closed in the default model.
- CoA + FAD + H2O + linolenoyl-CoA + NAD+ => acetyl-CoA + FADH2 + H+ + NADH + 7,10,13-Hexadecatrienoyl Coenzyme A in the mitochondria. Fatty Acid Beta Oxidation (C18:3->C16:3), Mitochondrial, encoded by ACADVL and HADHA and HADHB. PMID 20195903, 20490924, 17143551.
- CoA + FAD + H2O + NAD+ + 7,10,13-Hexadecatrienoyl Coenzyme A => acetyl-CoA + FADH2 + H+ + NADH + 5,8,11-Tetradecatrienoyl Coenzyme A in the mitochondria. Fatty Acid Beta Oxidation (C16:3->C14:3), Mitochondrial, encoded by ACADVL and HADHA and HADHB. PMID 20195903, 20490924, 17143551.
- CoA + FAD + H2O + NAD+ + 5,8,11-Tetradecatrienoyl Coenzyme A => acetyl-CoA + FADH2 + H+ + NADH + 3,6,9-Dodecatrienoyl Coenzyme A in the mitochondria. Fatty Acid Beta Oxidation (C14:3->C12:3), Mitochondrial, encoded by ACADVL and HADHA and HADHB. PMID 20195903, 20490924, 17143551.
- 3,6,9-Dodecatrienoyl Coenzyme A => 2,6,9-Dodecatrienoyl Coenzyme A in the mitochondria. Isomerization (C12:3), Mitochondrial, encoded by ECI1. PMID 15351645.
- CoA + H2O + NAD+ + 2,6,9-Dodecatrienoyl Coenzyme A => acetyl-CoA + H+ + NADH + 4,7-Decadienoyl Coenzyme A in the mitochondria. Fatty Acid Beta Oxidation (C12:3->C10:2), Mitochondrial, encoded by ECHS1 and HADH and ACAA2. PMID 20195903, 20490924, 17143551.
- FAD + 4,7-Decadienoyl Coenzyme A => FADH2 + 2,4,7-Decatrienoyl Coenzyme A in the mitochondria. Fatty Acid Beta Oxidation (C10:2->C10:3), Mitochondrial, encoded by ACADM. PMID 15337167.
- H+ + NADPH + 2,4,7-Decatrienoyl Coenzyme A => NADP+ + 3,7-Decadienoyl Coenzyme A in the mitochondria. Fatty Acid Beta Oxidation (C10:3->C10:2), Mitochondrial, encoded by DECR1. PMID 7818482.
- 3,7-Decadienoyl Coenzyme A => 2,7-Decadienoyl Coenzyme A in the mitochondria. Isomerization (C10:2), Mitochondrial, encoded by ECI1. PMID 15351645.
- CoA + H2O + NAD+ + 2,7-Decadienoyl Coenzyme A => acetyl-CoA + H+ + NADH + 5-Octenoyl Coenzyme A in the mitochondria. Fatty Acid Beta Oxidation (C10:2->C8:1), Mitochondrial, encoded by ECHS1 and HADH and ACAA2. PMID 20195903, 20490924, 17143551.
- CoA + FAD + H2O + NAD+ + 5-Octenoyl Coenzyme A => acetyl-CoA + FADH2 + H+ + NADH + 3-Hexenoyl Coenzyme A in the mitochondria. Fatty Acid Beta Oxidation (C8:1->C6:1), Mitochondrial, encoded by ACADM and ECHS1 and HADH and ACAA2. PMID 20195903, 20490924, 17143551.
- 3-Hexenoyl Coenzyme A => (2E)-hexenoyl-CoA in the mitochondria. Isomerization (C6:1), Mitochondrial, encoded by ECI1. PMID 15351645.
- H2O + 7,10,13-Hexadecatrienoyl Coenzyme A => CoA + H+ + (Z,Z,Z)-7,10,13-Hexadecatrienoic Acid in the mitochondria. Hydrolysis of 7, 10, 13-Hexadecatrienoylcoa to 7, 10, 13-Hexadecatrienoic Acid (EC 3.1.2.2), encoded by ACOT7 or ACOT8 or ACOT13 or ACOT2. PMID 11755680. Closed in the default model.
- ATP + CoA + Phytanate <=> AMP + phytanoyl-CoA + PPi in the cytosol. Fatty-Acid- Coenzyme A Ligase (EC 6.2.1.3), encoded by SLC27A2. MetaNetX MNXR99186.
- ATP + CoA + butyrate => AMP + butyryl-CoA + PPi in the mitochondria. Fatty-Acid- Coenzyme A Ligase (Butanoate), Mitochondrial (EC 6.2.1.2), encoded by ACSM1. PMID 11470804, 3297476. MetaNetX MNXR99200.
- 7 CoA + 7 FAD + 7 H2O + heptadecanoyl-CoA + 7 NAD+ => 7 acetyl-CoA + 7 FADH2 + 7 H+ + 7 NADH + propanoyl-CoA in the mitochondria. Beta Oxidation of Long Chain Fatty Acid (Odd Chain) (EC 1.3.99.3), encoded by ACADM. PMID 2565344. MetaNetX MNXR99312. Closed in the default model.
- 5 CoA + 3 FAD + 5 H2O + linoleoyl-CoA + 5 NAD+ => 5 acetyl-CoA + 3 FADH2 + 5 H+ + 5 NADH + octanoyl-CoA in the mitochondria. Beta Oxidation of Fatty Acid (EC 4.2.1.74), encoded by ACADM or ACADS. MetaNetX MNXR99321. Closed in the default model.
- (6Z,9Z)-octadecadienoyl-CoA + 5 CoA + 3 FAD + 5 H2O + 5 NAD+ => 5 acetyl-CoA + 3 FADH2 + 5 H+ + 5 NADH + octanoyl-CoA in the mitochondria. Beta Oxidation of Fatty Acid (EC 4.2.1.74), encoded by ACADM or ACADS. MetaNetX MNXR99322. Closed in the default model.
- CoA + eicosanoyl-CoA + FAD + H2O + NAD+ => acetyl-CoA + FADH2 + H+ + NADH + stearoyl-CoA in the mitochondria. Beta Oxidation of Long Chain Fatty Acid (EC 4.2.1.74), encoded by ACADM or ACADS. MetaNetX MNXR99336. Closed in the default model.
- CoA + FAD + H2O + NAD+ + stearoyl-CoA => acetyl-CoA + FADH2 + H+ + NADH + palmitoyl-CoA in the mitochondria. Beta Oxidation of Long Chain Fatty Acid (EC 1.3.99.3), encoded by ACADM or ACADS. PMID 2565344, 3035565. MetaNetX MNXR99313. Closed in the default model.
- 7 CoA + 7 FAD + 7 H2O + 7 NAD+ + palmitoyl-CoA => 8 acetyl-CoA + 7 FADH2 + 7 H+ + 7 NADH in the mitochondria. Beta Oxidation of Long Chain Fatty Acid (EC 1.3.99.3), encoded by ACADM or ACADS. PMID 2565344, 3035565. MetaNetX MNXR99294. Closed in the default model.
- 4 CoA + 4 FAD + 4 H2O + 4 NAD+ + palmitoyl-CoA => 4 acetyl-CoA + 4 FADH2 + 4 H+ + 4 NADH + octanoyl-CoA in the mitochondria. Beta Oxidation of Long Chain Fatty Acid (EC 4.2.1.74), encoded by ACADM or ACADS. MetaNetX MNXR99297. Closed in the default model.
- palmitoyl-CoA + ubiquinone => (2E)-hexadecenoyl-CoA + ubiquinol in the mitochondria. Palmitoyl Coenzyme A:Oxygen 2-Oxidoreductase (EC 1.3.99.3), encoded by ACADVL or ACOX3 or ACADL or ACADM or ACOX1. PMID 17603022, 1774065, 3597357, 6240978, 7876265. Closed in the default model.
- CoA + FAD + H2O + NAD+ + palmitoyl-CoA => acetyl-CoA + FADH2 + H+ + myristoyl-CoA + NADH in the mitochondria. Fatty Acid Beta Oxidation (C16->C14), Mitochondrial, encoded by ACADVL and HADHA and HADHB. PMID 20195903, 20490924, 17143551. MetaNetX MNXR99295.
- 6 CoA + 6 FAD + 6 H2O + myristoyl-CoA + 6 NAD+ => 7 acetyl-CoA + 6 FADH2 + 6 H+ + 6 NADH in the mitochondria. Beta Oxidation of Long Chain Fatty Acid (EC 1.3.99.3), encoded by ACADM or ACADS. PMID 2565344. MetaNetX MNXR99281. Closed in the default model.
- myristoyl-CoA + NADP+ <=> (2E)-tetradecenoyl-CoA + H+ + NADPH in the mitochondria. Trans-Tetradec-2-Enoyl Coenzyme A Reductase (EC 1.3.1.38), encoded by PECR or MECR. PMID 12654921. MetaNetX MNXR105364.
- myristoyl-CoA + ubiquinone => (2E)-tetradecenoyl-CoA + ubiquinol in the mitochondria. Acyl-CoA Oxidase (EC 1.3.3.6), encoded by ACOX3 or ACOX1. PMID 17603022, 1774065, 3597357, 6240978, 7876265. Closed in the default model.
- CoA + FAD + H2O + myristoyl-CoA + NAD+ => acetyl-CoA + FADH2 + H+ + lauroyl-CoA + NADH in the mitochondria. Fatty Acid Beta Oxidation (C14->C12), Mitochondrial, encoded by ACADVL and HADHA and HADHB. PMID 20195903, 20490924, 17143551. MetaNetX MNXR99282.
- lauroyl-CoA + NADP+ <=> (2E)-dodecenoyl-CoA + H+ + NADPH in the mitochondria. Trans-Dodec-2-Enoyl Coenzyme A Reductase (EC 1.3.1.38), encoded by PECR or MECR. PMID 12654921. MetaNetX MNXR95373.
- lauroyl-CoA + ubiquinone => (2E)-dodecenoyl-CoA + ubiquinol in the mitochondria. Acyl-CoA Oxidase (EC 1.3.3.6), encoded by ACOX3 or ACOX1. PMID 17603022, 1774065, 3597357, 6240978, 7876265. Closed in the default model.
- CoA + FAD + H2O + lauroyl-CoA + NAD+ => acetyl-CoA + decanoyl-CoA + FADH2 + H+ + NADH in the mitochondria. Fatty Acid Beta Oxidation (C12->C10), Mitochondrial, encoded by ACADM and ECHS1 and HADH and ACAA2. PMID 20195903, 20490924, 17143551. MetaNetX MNXR99273.
- decanoyl-CoA + NADP+ <=> (2E)-decenoyl-CoA + H+ + NADPH in the mitochondria. Trans-Dec-2-Enoyl Coenzyme A Reductase (EC 1.3.1.38), encoded by PECR or MECR. PMID 12654921. Rhea 44963, 44960; MetaNetX MNXR95372.
- (2E)-decenoyl-CoA + CoA + H2O + NAD+ => acetyl-CoA + H+ + NADH + octanoyl-CoA in the mitochondria. Fatty Acid Beta Oxidation (C10:1->C8), Mitochondrial, encoded by ECHS1 and HADH and ACAA2. PMID 20195903, 20490924, 17143551.
- decanoyl-CoA + ubiquinone => (2E)-decenoyl-CoA + ubiquinol in the mitochondria. Acyl-CoA Oxidase (EC 1.3.3.6), encoded by ACOX3 or ACOX1. PMID 17603022, 1774065, 3597357, 6240978, 7876265. Closed in the default model.
- decanoyl-CoA + FAD + H2O => (S)-hydroxydecanoyl-CoA + FADH2 in the mitochondria. Fatty Acid Beta Oxidation (C10->Ohc10), Mitochondrial, encoded by ACADM and ECHS1. PMID 1730577, 1912723, 7318031.
- (S)-hydroxydecanoyl-CoA [mitochondria] <=> (S)-hydroxydecanoyl-CoA [cytosol]. Transport of (S)-3-Hydroxydecanoyl Coenzyme A from Mitochondria into the Cytosol, encoded by DBI. PMID 20511713, 11859412, 16908521, 8001684. MetaNetX MNXR100582.
- CoA + decanoyl-CoA + FAD + H2O + NAD+ => acetyl-CoA + FADH2 + H+ + NADH + octanoyl-CoA in the mitochondria. Fatty Acid Beta Oxidation (C10->C8), Mitochondrial, encoded by ACADM and ECHS1 and HADH and ACAA2. PMID 20195903, 20490924, 17143551. MetaNetX MNXR99262.
- FAD + H2O + lauroyl-CoA => (S)-3-hydroxydodecanoyl-CoA + FADH2 in the mitochondria. Fatty Acid Beta Oxidation (C12->Ohc12), Mitochondrial, encoded by ACADM and ECHS1. PMID 1730577.
- (S)-3-hydroxydodecanoyl-CoA [mitochondria] <=> (S)-3-hydroxydodecanoyl-CoA [cytosol]. Transport of (S)-3-Hydroxydodecanoyl Coenzyme A from Mitochondria into the Cytosol, encoded by DBI. PMID 20511713, 11859412, 16908521, 8001684. MetaNetX MNXR100585.
- FAD + H2O + myristoyl-CoA => (S)-3-hydroxytetradecanoyl-CoA + FADH2 in the mitochondria. Fatty Acid Beta Oxidation (C14->C14Oh), Mitochondrial, encoded by ACADVL and HADHA. PMID 11427448.